target_model_Cluster29_nrps (kaist-sbml/gem): Inorganic Ion Transport and Metabolism
Organism: an organism or community that the file does not name
44 reactions and 131 genes.

1. arsenate reductase, EC 1.20.4.1
   arsenate + 2 mycothiol (reduced) → H2O + arsenite + mycothiol (oxidized - dimer)  (cytoplasm)
   Genes: SVEN_RS09175

2. calcium (Ca+2) transport in/out via proton antiport
   H+ [extracellular] + Calcium [cytoplasm] ⇌ H+ [cytoplasm] + Calcium [extracellular]
   Genes: SVEN_RS01405

3. Cadmium (Cd+2) ABC transporter
   H2O [cytoplasm] + Cadmium [cytoplasm] + ATP [cytoplasm] → H+ [cytoplasm] + ADP [cytoplasm] + Cadmium [extracellular] + Phosphate [cytoplasm]
   Genes: SVEN_RS12470 or SVEN_RS20435 or SVEN_RS20700

4. cadmium (Cd+2) transport in/out via proton antiport
   Cadmium [cytoplasm] + H+ [extracellular] ⇌ Cadmium [extracellular] + H+ [cytoplasm]
   Genes: SVEN_RS12610 or SVEN_RS13665 or SVEN_RS12610 or SVEN_RS13665

5. chloride transport out via proton antiport (2:1)
   H+ [cytoplasm] + 2 Chloride [extracellular] → 2 Chloride [cytoplasm] + H+ [extracellular]
   Genes: SCO5964 or SCO6320

6. ferricoelichelin transport via ABC system
   H2O [cytoplasm] + ATP [cytoplasm] + Ferricoelichelin [extracellular] → Ferricoelichelin [cytoplasm] + H+ [cytoplasm] + ADP [cytoplasm] + Phosphate [cytoplasm]
   Genes: (SVEN_RS34950 and SVEN_RS13130 and SVEN_RS20500 and SVEN_RS03755 and SVEN_RS00780 and SVEN_RS06970 and SVEN_RS36555 and SVEN_RS34985 and SVEN_RS20505 and SVEN_RS34910 and SVEN_RS34980 and SVEN_RS34975 and SVEN_RS34915 and SVEN_RS20510) or (SVEN_RS20505 and SVEN_RS13135 and SVEN_RS03745 and SVEN_RS00775 and SVEN_RS36550 and SVEN_RS03750 and SVEN_RS13130 and SVEN_RS20500 and SVEN_RS03755 and SVEN_RS00780 and SVEN_RS06970 and SVEN_RS36555 and SVEN_RS34985)

7. coelichelin secretion
   H+ [extracellular] + Coelichelin (unloaded) [cytoplasm] → H+ [cytoplasm] + Coelichelin (unloaded) [extracellular]
   Genes: SVEN_RS34970 and SVEN_RS03815 and SVEN_RS12560 and SVEN_RS34190 and SVEN_RS02455 and SVEN_RS25355 and SVEN_RS02460 and SVEN_RS11145 and SVEN_RS03790 and SVEN_RS18355 and SVEN_RS11085 and SVEN_RS11080 and SVEN_RS12560 and SVEN_RS02210 and SVEN_RS34965 and SVEN_RS11140

8. iron (III) transport via ABC system, EC 3.6.3.30
   H2O [cytoplasm] + Fe3+ [extracellular] + ATP [cytoplasm] → H+ [cytoplasm] + ADP [cytoplasm] + Fe3+ [cytoplasm] + Phosphate [cytoplasm]
   Genes: SVEN_RS06685 and SVEN_RS12920 and SVEN_RS31085 and SVEN_RS33450 and SVEN_RS16065 and SVEN_RS35325 and SVEN_RS19725 and SVEN_RS33490 and SVEN_RS26465 and SVEN_RS03340 and SVEN_RS12110 and SVEN_RS14295 and SVEN_RS33025 and SVEN_RS29340 and SVEN_RS16250 and SVEN_RS30500 and SVEN_RS26970 and SVEN_RS05660 and SVEN_RS30895 and SVEN_RS03765 and SVEN_RS27515 and SVEN_RS24550 and SVEN_RS23675 and SVEN_RS00575 and SVEN_RS26365 and SVEN_RS34730 and SVEN_RS17770 and SVEN_RS23645 and SVEN_RS05950 and SVEN_RS34420 and SCO5924 and SCO5925

9. ferrioxamine B transport via ABC system
   Ferrioxamine B [extracellular] + H2O [cytoplasm] + ATP [cytoplasm] → ADP [cytoplasm] + Ferrioxamine B [cytoplasm] + H+ [cytoplasm] + Phosphate [cytoplasm]
   Genes: (SVEN_RS20505 and SVEN_RS13135 and SVEN_RS03745 and SVEN_RS00775 and SVEN_RS36550 and SVEN_RS03750 and SVEN_RS13130 and SVEN_RS20500 and SVEN_RS03755 and SVEN_RS00780 and SVEN_RS06970 and SVEN_RS36555 and SVEN_RS34985) or SCO2780

10. ferrioxamine E transport via ABC system
   H2O [cytoplasm] + Ferrioxamine E [extracellular] + ATP [cytoplasm] → Ferrioxamine E [cytoplasm] + H+ [cytoplasm] + ADP [cytoplasm] + Phosphate [cytoplasm]
   Genes: SCO2780

11. magnesium (+2) transport in via diffusion
   magnesium [extracellular] → magnesium [cytoplasm]
   Genes: SVEN_RS06170 or SVEN_RS30120 or SVEN_RS23845

12. Magnesium (Mg+2) ABC transporter  (uptake)
   H2O [cytoplasm] + magnesium [extracellular] + ATP [cytoplasm] → H+ [cytoplasm] + ADP [cytoplasm] + Phosphate [cytoplasm] + magnesium [cytoplasm]
   Genes: SVEN_RS20570

13. manganese (Mn+2) transport out via proton antiport
   H+ [extracellular] + Mn2+ [cytoplasm] → H+ [cytoplasm] + Mn2+ [extracellular]
   Genes: SVEN_RS12610 or SVEN_RS13665 or SVEN_RS12610 or SVEN_RS13665

14. molybdate transport via ABC system, EC 3.6.3.29
   H2O [cytoplasm] + Molybdate [extracellular] + ATP [cytoplasm] → Molybdate [cytoplasm] + H+ [cytoplasm] + ADP [cytoplasm] + Phosphate [cytoplasm]
   Genes: SVEN_RS30005 and SVEN_RS30010 and SVEN_RS06685 and SVEN_RS12920 and SVEN_RS16065 and SVEN_RS30010 and SVEN_RS19725 and SVEN_RS33490 and SVEN_RS26465 and SVEN_RS14295 and SVEN_RS29340 and SVEN_RS30500 and SVEN_RS26970 and SVEN_RS30895 and SVEN_RS24550 and SVEN_RS00575 and SVEN_RS26365 and SVEN_RS34730 and SVEN_RS17770 and SVEN_RS05950 and SVEN_RS34420

15. sodium transport out via proton antiport
   Sodium [cytoplasm] + H+ [extracellular] → H+ [cytoplasm] + Sodium [extracellular]
   Genes: SVEN_RS01405

16. sodium proton antiporter (H:NA is 2)
   Sodium [cytoplasm] + 2 H+ [extracellular] → 2 H+ [cytoplasm] + Sodium [extracellular]
   Genes: SVEN_RS16490 or SVEN_RS16490

17. ammonia reversible transport
   Ammonium [extracellular] ⇌ Ammonium [cytoplasm]
   Genes: SVEN_RS26200

18. NO transport (diffusion)
   Nitric oxide [extracellular] ⇌ Nitric oxide [cytoplasm]
   Genes: none (spontaneous)

19. o2 transport via diffusion
   O2 [extracellular] ⇌ O2 [cytoplasm]
   Genes: none (spontaneous)

20. phosphate reversible transport via symport
   Phosphate [extracellular] + H+ [extracellular] ⇌ Phosphate [cytoplasm] + H+ [cytoplasm]
   Genes: SVEN_RS19330 or SVEN_RS07315

21. phosphate transport via ABC system (uptake)
   H2O [cytoplasm] + Phosphate [extracellular] + ATP [cytoplasm] → H+ [cytoplasm] + ADP [cytoplasm] + 2 Phosphate [cytoplasm]
   Genes: (SVEN_RS16065 and SVEN_RS19335 and SVEN_RS30500 and SVEN_RS26970 and SVEN_RS24550 and SVEN_RS34420 and SVEN_RS19340 and SVEN_RS19345 and SVEN_RS19350) or SCO2428 or (SVEN_RS19335 and SCO6815 and SCO6816)

22. sulfate transport in via proton symport
   Sulfate [extracellular] + H+ [extracellular] → H+ [cytoplasm] + Sulfate [cytoplasm]
   Genes: SVEN_RS02485

23. sulfate transport via ABC system, EC 3.6.3.25
   H2O [cytoplasm] + Sulfate [extracellular] + ATP [cytoplasm] → Sulfate [cytoplasm] + ADP [cytoplasm] + H+ [cytoplasm] + Phosphate [cytoplasm]
   Genes: SVEN_RS30005 and SVEN_RS30010 and SVEN_RS06685 and SVEN_RS12920 and SVEN_RS16065 and SVEN_RS30010 and SVEN_RS19725 and SVEN_RS33490 and SVEN_RS26465 and SVEN_RS14295 and SVEN_RS29340 and SVEN_RS30500 and SVEN_RS26970 and SVEN_RS30895 and SVEN_RS24550 and SVEN_RS00575 and SVEN_RS26365 and SVEN_RS34730 and SVEN_RS17770 and SVEN_RS05950 and SVEN_RS34420

24. tungstate transport via ABC system
   tungstate [extracellular] + H2O [cytoplasm] + ATP [cytoplasm] → H+ [cytoplasm] + ADP [cytoplasm] + tungstate [cytoplasm] + Phosphate [cytoplasm]
   Genes: SVEN_RS30005 and SVEN_RS30010 and SVEN_RS06685 and SVEN_RS12920 and SVEN_RS16065 and SVEN_RS30010 and SVEN_RS19725 and SVEN_RS33490 and SVEN_RS26465 and SVEN_RS14295 and SVEN_RS29340 and SVEN_RS30500 and SVEN_RS26970 and SVEN_RS30895 and SVEN_RS24550 and SVEN_RS00575 and SVEN_RS26365 and SVEN_RS34730 and SVEN_RS17770 and SVEN_RS05950 and SVEN_RS34420

25. cobalt transport in via permease (no H+)
   Co2+ [extracellular] → Co2+ [cytoplasm]
   Genes: SVEN_RS06170 or SVEN_RS30120 or SVEN_RS23845

26. cobalt (Co+2) transport out via proton antiport
   Co2+ [cytoplasm] + H+ [extracellular] → H+ [cytoplasm] + Co2+ [extracellular]
   Genes: SVEN_RS12610 or SVEN_RS13665 or SVEN_RS12610 or SVEN_RS13665

27. Copper (Cu +1) ABC transporter
   H2O [cytoplasm] + Cu+ [cytoplasm] + ATP [cytoplasm] → Cu+ [extracellular] + ADP [cytoplasm] + H+ [cytoplasm] + Phosphate [cytoplasm]
   Genes: SVEN_RS12470 or SVEN_RS12345 or SVEN_RS20435 or SVEN_RS20700

28. copper transport in via proton antiport
   Cu+ [extracellular] + H+ [cytoplasm] → Cu+ [cytoplasm] + H+ [extracellular]

29. Cuprous Oxidase (Cu+1)
   O2 + 4 Cu+ + 4 H+ → 2 H2O + 4 Cu2+  (cytoplasm)
   Genes: SCO3439 and SCO3440 and SCO6712

30. Copper (Cu+2) ABC transporter
   Cu2+ [cytoplasm] + H2O [cytoplasm] + ATP [cytoplasm] → H+ [cytoplasm] + ADP [cytoplasm] + Phosphate [cytoplasm] + Cu2+ [extracellular]
   Genes: SVEN_RS12470 or SVEN_RS20435 or SVEN_RS20700

31. copper transport in via permease (no H+)
   Cu2+ [extracellular] → Cu2+ [cytoplasm]

32. iron (II) transport in via proton symport
   Fe2+ [extracellular] + H+ [extracellular] → H+ [cytoplasm] + Fe2+ [cytoplasm]
   Genes: SCO4993

33. iron (Fe+2) transport out via proton antiport
   H+ [extracellular] + Fe2+ [cytoplasm] → H+ [cytoplasm] + Fe2+ [extracellular]
   Genes: SVEN_RS12610 or SVEN_RS13665 or SVEN_RS12610 or SVEN_RS13665

34. ferroxidase, EC 1.16.3.1
   4 H+ + O2 + 4 Fe2+ → 4 Fe3+ + 2 H2O  (cytoplasm)
   Genes: SCO3439 and SCO3440 and SCO6712

35. Potassium ABC transporter, EC 3.6.3.10, 3.6.3.12
   potassium [extracellular] + H2O [cytoplasm] + ATP [cytoplasm] → H+ [cytoplasm] + potassium [cytoplasm] + ADP [cytoplasm] + Phosphate [cytoplasm]
   Genes: SVEN_RS12340 and SVEN_RS12345 and SVEN_RS20435 and SVEN_RS12350

36. potassium transport out via proton antiport
   H+ [extracellular] + potassium [cytoplasm] → H+ [cytoplasm] + potassium [extracellular]
   Genes: SVEN_RS01405

37. potassium transport in via proton symport
   potassium [extracellular] + H+ [extracellular] → H+ [cytoplasm] + potassium [cytoplasm]
   Genes: SVEN_RS17790

38. nickel (+2) transport in via permease (no H+)
   nickel [extracellular] → nickel [cytoplasm]
   Genes: SVEN_RS06170 or SVEN_RS30120 or SVEN_RS23845

39. nickle (Ni+2) transport out via proton antiport
   nickel [cytoplasm] + H+ [extracellular] → nickel [extracellular] + H+ [cytoplasm]
   Genes: SVEN_RS12610 or SVEN_RS13665 or SVEN_RS12610 or SVEN_RS13665

40. nickel transport via ABC system (uptake)
   nickel [extracellular] + H2O [cytoplasm] + ATP [cytoplasm] → H+ [cytoplasm] + ADP [cytoplasm] + Phosphate [cytoplasm] + nickel [cytoplasm]
   Genes: (SVEN_RS34565 and SVEN_RS34570 and SVEN_RS23630 and SVEN_RS26665 and SVEN_RS35425 and SVEN_RS25555 and SVEN_RS34575 and SVEN_RS35430 and SVEN_RS26660 and SVEN_RS25545 and SVEN_RS35150 and SVEN_RS26650 and SVEN_RS35435 and SVEN_RS35325 and SVEN_RS35330 and SVEN_RS25560 and SVEN_RS35155 and SVEN_RS23675 and SVEN_RS25565 and SVEN_RS34580 and SVEN_RS23640 and SVEN_RS26655 and SVEN_RS23670) or SVEN_RS20570

41. nitrite transport in via proton symport, reversible
   Nitrite [extracellular] + H+ [extracellular] ⇌ Nitrite [cytoplasm] + H+ [cytoplasm]
   Genes: SVEN_RS15055 or SVEN_RS13415

42. nitrate transport in via nitrite antiport
   Nitrate [extracellular] + Nitrite [cytoplasm] → Nitrate [cytoplasm] + Nitrite [extracellular]
   Genes: SVEN_RS15055 or SVEN_RS13415

43. zinc (Zn+2) transport out via proton antiport
   Zinc [cytoplasm] + H+ [extracellular] → H+ [cytoplasm] + Zinc [extracellular]
   Genes: SVEN_RS12610 or SVEN_RS13665 or SVEN_RS12610 or SVEN_RS13665

44. zinc (Zn+2) transport via ABC system, EC 3.6.3.5
   H2O [cytoplasm] + ATP [cytoplasm] + Zinc [extracellular] → Zinc [cytoplasm] + ADP [cytoplasm] + H+ [cytoplasm] + Phosphate [cytoplasm]
   Genes: (SCO0473 and SCO0475 and SVEN_RS20500 and SVEN_RS06970 and SVEN_RS36555 and SVEN_RS34985) or (SVEN_RS11295 and SVEN_RS06685 and SVEN_RS11300 and SVEN_RS09830 and SVEN_RS11305)

Genes: SVEN_RS09175, SVEN_RS01405, SVEN_RS12470, SVEN_RS20435, SVEN_RS20700, SVEN_RS12610, SVEN_RS13665, SCO5964, SCO6320, SVEN_RS06170, SVEN_RS30120, SVEN_RS23845, SVEN_RS34950, SVEN_RS13130, SVEN_RS20500, SVEN_RS03755, SVEN_RS00780, SVEN_RS06970, SVEN_RS36555, SVEN_RS34985, SVEN_RS20505, SVEN_RS34910, SVEN_RS34980, SVEN_RS34975, SVEN_RS34915, SVEN_RS20510, SVEN_RS13135, SVEN_RS03745, SVEN_RS00775, SVEN_RS36550, SVEN_RS03750, SVEN_RS34970, SVEN_RS03815, SVEN_RS12560, SVEN_RS34190, SVEN_RS02455, SVEN_RS25355, SVEN_RS02460, SVEN_RS11145, SVEN_RS03790, SVEN_RS18355, SVEN_RS11085, SVEN_RS11080, SVEN_RS02210, SVEN_RS34965, SVEN_RS11140, SVEN_RS12345, SCO3439, SCO3440, SCO6712, SCO4993, SVEN_RS06685, SVEN_RS12920, SVEN_RS31085, SVEN_RS33450, SVEN_RS16065, SVEN_RS35325, SVEN_RS19725, SVEN_RS33490, SVEN_RS26465, SVEN_RS03340, SVEN_RS12110, SVEN_RS14295, SVEN_RS33025, SVEN_RS29340, SVEN_RS16250, SVEN_RS30500, SVEN_RS26970, SVEN_RS05660, SVEN_RS30895, SVEN_RS03765, SVEN_RS27515, SVEN_RS24550, SVEN_RS23675, SVEN_RS00575, SVEN_RS26365, SVEN_RS34730, SVEN_RS17770, SVEN_RS23645, SVEN_RS05950, SVEN_RS34420, SCO5924, SCO5925, SCO2780, SVEN_RS12340, SVEN_RS12350, SVEN_RS17790, SVEN_RS20570, SVEN_RS30005, SVEN_RS30010, SVEN_RS16490, SVEN_RS26200, SVEN_RS34565, SVEN_RS34570, SVEN_RS23630, SVEN_RS26665, SVEN_RS35425, SVEN_RS25555, SVEN_RS34575, SVEN_RS35430, SVEN_RS26660, SVEN_RS25545, SVEN_RS35150, SVEN_RS26650, SVEN_RS35435, SVEN_RS35330, SVEN_RS25560, SVEN_RS35155, SVEN_RS25565, SVEN_RS34580, SVEN_RS23640, SVEN_RS26655, SVEN_RS23670, SVEN_RS15055, SVEN_RS13415, SVEN_RS19330, SVEN_RS07315, SVEN_RS19335, SVEN_RS19340, SVEN_RS19345, SVEN_RS19350, SCO2428, SCO6815, SCO6816, SVEN_RS02485, SCO0473, SCO0475, SVEN_RS11295, SVEN_RS11300, SVEN_RS09830, SVEN_RS11305